One subsystem of The Consensus Genome-Scale Metabolic Model of Yeast (cumbof/muODE), a genome-scale metabolic model of Saccharomyces cerevisiae S288C: 3 reactions and 2 genes.

1. soluble fumarate reductase, EC 1.3.1.6
   FADH2 + fumarate ⇌ FAD + H+ + succinate  (cytoplasm)
   Genes: FRD1
   Evidence: PMID 22672422
   Note: model.S(601,351) curated (PR #222)

2. fumarate reductase (FMN), EC 1.3.1.6
   FMNH2 + fumarate ⇌ FMN + H+ + succinate  (cytoplasm)
   Genes: FRD1
   Evidence: PMID 22672422, 12393208
   Note: MetaNetX ID curated (PR #220) | alternative MetaNetX ID MNXR99636 (PR #220) | model.S(601,767) curated (PR #222)

3. succinate:NAD+ oxidoreductase, EC 1.3.1.6
   fumarate + H+ + NADH → NAD + succinate  (mitochondrion)
   Genes: OSM1
   Note: added after new annotation (PR #142) | rxnDirection curated (PR #227)

Subsystem: Cellular response to anaerobic conditions